Pathway: Biosynthesis of secondary metabolites - Tsuneonella flava (part 2 of 2)
KEGG pathway tfv01110
Organism: Tsuneonella flava (Prokaryotes > Bacteria > Alphaproteobacteria > Tsuneonella)
Derived from the reference map by orthology, which does not show that the pathway is active here.

Further reactions:
- dTDP-3-oxo-4,6-dideoxy-D-glucose <=> dTDP-3-amino-3,4,6-trideoxy-D-glucose. dTDP-3-oxo-4,6-dideoxy-D-glucose + L-Glutamate <=> dTDP-3-amino-3,4,6-trideoxy-D-glucose + 2-Oxoglutarate (R06426, EC 2.6.1.106). Catalysed by dTDP-3-amino-3,4,6-trideoxy-alpha-D-glucose transaminase: IDJ81_02380.
- Canthaxanthin <=> Phoenicoxanthin. Canthaxanthin + 2 Reduced ferredoxin + H+ + Oxygen <=> Phoenicoxanthin + 2 Oxidized ferredoxin + H2O (R07568, EC 1.14.15.24). Catalysed by beta-carotene 3-hydroxylase: IDJ81_04550.
- Phoenicoxanthin <=> Astaxanthin. Phoenicoxanthin + 2 Reduced ferredoxin + H+ + Oxygen <=> Astaxanthin + 2 Oxidized ferredoxin + H2O (R07572, EC 1.14.15.24). Catalysed by beta-carotene 3-hydroxylase: IDJ81_04550.
- L-Arogenate <=> L-Phenylalanine. L-Arogenate <=> L-Phenylalanine + H2O + CO2 (R00691, EC 4.2.1.51). Catalysed by prephenate dehydratase: IDJ81_13900.
- L-Glutamate + L-Cysteine => gamma-L-Glutamyl-L-cysteine. ATP + L-Glutamate + L-Cysteine <=> ADP + Orthophosphate + gamma-L-Glutamyl-L-cysteine (R00894, EC 6.3.2.2). Catalysed by glutamate---cysteine ligase: IDJ81_00420.
- L-Histidine => Hercynine. L-Histidine + 3 S-Adenosyl-L-methionine + H+ <=> Hercynine + 3 S-Adenosyl-L-homocysteine (R01169, EC 2.1.1.44). Catalysed by L-histidine Nalpha-methyltransferase: egtD (IDJ81_12795).
- trans,trans-Farnesyl diphosphate <=> di-trans,poly-cis-Undecaprenyl diphosphate. trans,trans-Farnesyl diphosphate + 8 Isopentenyl diphosphate <=> di-trans,poly-cis-Undecaprenyl diphosphate + 8 Diphosphate (R06447, EC 2.5.1.31). Catalysed by undecaprenyl diphosphate synthase: uppS (IDJ81_08590).
- trans,trans-Farnesyl diphosphate <=> all-trans-Octaprenyl diphosphate. trans,trans-Farnesyl diphosphate + 5 Isopentenyl diphosphate <=> all-trans-Octaprenyl diphosphate + 5 Diphosphate (R09248, EC 2.5.1.90). Catalysed by octaprenyl-diphosphate synthase: IDJ81_08440.
- Acyl-carrier protein + Malonyl-CoA <=> Malonyl-[acyl-carrier protein]. Malonyl-CoA + Acyl-carrier protein <=> CoA + Malonyl-[acyl-carrier protein] (R01626, EC 2.3.1.39). Catalysed by [acyl-carrier-protein] S-malonyltransferase: fabD (IDJ81_10355).
- Acetyl-CoA <=> Malonyl-CoA. ATP + Acetyl-CoA + HCO3- <=> ADP + Orthophosphate + Malonyl-CoA (R00742, EC 6.4.1.2). Catalysed by acetyl-CoA carboxylase, biotin carboxylase subunit: accC (IDJ81_05325); acetyl-CoA carboxylase carboxyl transferase subunit alpha: IDJ81_12540; acetyl-CoA carboxylase carboxyl transferase subunit beta: IDJ81_10080; acetyl-CoA carboxylase biotin carboxyl carrier protein: IDJ81_05330.
- Acetate <=> Acetyl-CoA. ATP + Acetate + CoA <=> AMP + Diphosphate + Acetyl-CoA (R00235, EC 6.2.1.1). Catalysed by acetyl-CoA synthetase: acs (IDJ81_03565).
- Propanoyl-CoA + Acetyl-CoA <=> 2-Methylacetoacetyl-CoA. Propanoyl-CoA + Acetyl-CoA <=> CoA + 2-Methylacetoacetyl-CoA (R00927, EC 2.3.1.16). Catalysed by acetyl-CoA acyltransferase: IDJ81_01995, IDJ81_14815.
- cis-beta-D-Glucosyl-2-hydroxycinnamate <=> cis-2-Hydroxycinnamate. cis-beta-D-Glucosyl-2-hydroxycinnamate + H2O <=> cis-2-Hydroxycinnamate + D-Glucose (R04998, EC 3.2.1.21). Catalysed by beta-glucosidase: bglX (IDJ81_03495), IDJ81_14505.
- Acetaldehyde <=> Acetate. Acetaldehyde + NADP+ + H2O <=> Acetate + NADPH + H+ (R00711, EC 1.2.1.-). Catalysed by aldehyde dehydrogenase: IDJ81_05225.
- Malonyl-CoA <=> Dodecanoyl-[acyl-carrier protein]. Malonyl-CoA + Acetyl-CoA <=> Dodecanoyl-[acyl-carrier protein] (R11671). Catalysed by 3-oxoacyl-[acyl-carrier protein] reductase: IDJ81_07200, fabG (IDJ81_10360), IDJ81_12375; enoyl-[acyl-carrier protein] reductase I: fabI (IDJ81_02305); [acyl-carrier-protein] S-malonyltransferase: fabD.
- Oxaloacetate <=> Phosphoenolpyruvate. ATP + Oxaloacetate <=> ADP + Phosphoenolpyruvate + CO2 (R00341, EC 4.1.1.49). Catalysed by phosphoenolpyruvate carboxykinase (ATP): IDJ81_09010.
- Pyruvate <=> Phosphoenolpyruvate. ATP + Pyruvate <=> ADP + Phosphoenolpyruvate (R00200, EC 2.7.1.40). Catalysed by pyruvate kinase: pyk (IDJ81_06505).
- Pyruvate <=> Acetyl-CoA. Pyruvate + CoA + NAD+ <=> Acetyl-CoA + CO2 + NADH + H+ (R00209, EC 1.2.1.104). Catalysed by pyruvate dehydrogenase E1 component subunit alpha: pdhA (IDJ81_10620); pyruvate dehydrogenase E1 component subunit beta: IDJ81_10625; dihydrolipoyl dehydrogenase: lpdA; pyruvate dehydrogenase E2 component (dihydrolipoyllysine-residue acetyltransferase): IDJ81_06795, IDJ81_11995.
- Pyruvate <=> Acetyl-CoA. 2 Reduced ferredoxin + Acetyl-CoA + CO2 + 2 H+ <=> 2 Oxidized ferredoxin + Pyruvate + CoA (R01196, EC 1.2.7.11). Catalysed by 2-oxoglutarate/2-oxoacid ferredoxin oxidoreductase subunit alpha: IDJ81_12285; 2-oxoglutarate/2-oxoacid ferredoxin oxidoreductase subunit beta: IDJ81_12280.
- Sinapyl alcohol <=> Syringyl lignin (R03919, EC 1.11.1.21). Catalysed by catalase-peroxidase: katG (IDJ81_15220).
- L-Tyrosine <=> 3-(4-Hydroxyphenyl)pyruvate. L-Tyrosine + 2-Oxoglutarate <=> 3-(4-Hydroxyphenyl)pyruvate + L-Glutamate (R00734, EC 2.6.1.57, 2.6.1.9). Catalysed by histidinol-phosphate aminotransferase: IDJ81_06480; aromatic-amino-acid transaminase: IDJ81_00875.
- Coniferyl alcohol <=> Guaiacyl lignin (R02596, EC 1.11.1.21). Catalysed by catalase-peroxidase: katG.
- 4-Coumaryl alcohol <=> p-Hydroxyphenyl lignin (R04007, EC 1.11.1.21). Catalysed by catalase-peroxidase: katG.
- all-trans-Neurosporene <=> beta-Zeacarotene (R04801, EC 5.5.1.19). Catalysed by lycopene beta-cyclase: crtY.
- Dimethylallyl diphosphate <=> tRNA containing 6-isopentenyladenosine. Dimethylallyl diphosphate + tRNA adenine <=> Diphosphate + tRNA containing 6-isopentenyladenosine (R01122, EC 2.5.1.75). Catalysed by tRNA dimethylallyltransferase: miaA (IDJ81_10955).
- Dimethylallyl diphosphate <=> 1-Hydroxy-2-methyl-2-butenyl 4-diphosphate. Dimethylallyl diphosphate + 2 Oxidized ferredoxin + H2O <=> 1-Hydroxy-2-methyl-2-butenyl 4-diphosphate + 2 Reduced ferredoxin + 2 H+ (R08210, EC 1.17.7.4). Catalysed by 4-hydroxy-3-methylbut-2-en-1-yl diphosphate reductase: ispH.
- Isochorismate <=> Salicylate. Isochorismate <=> Salicylate + Pyruvate (R06602, EC 4.2.99.21). Catalysed by isochorismate pyruvate lyase: IDJ81_10890.
- L-Valine <=> 3-Methyl-2-oxobutanoic acid. L-Valine + H2O + NAD+ <=> 3-Methyl-2-oxobutanoic acid + Ammonia + NADH + H+ (R01434, EC 1.4.1.9). Catalysed by leucine dehydrogenase: IDJ81_08645.
- L-Isoleucine <=> (S)-3-Methyl-2-oxopentanoic acid. L-Isoleucine + NAD+ + H2O <=> (S)-3-Methyl-2-oxopentanoic acid + Ammonia + NADH + H+ (R02196, EC 1.4.1.9). Catalysed by leucine dehydrogenase: IDJ81_08645.
- 2-Oxoglutarate <=> Succinyl-CoA. 2 Reduced ferredoxin + Succinyl-CoA + CO2 + 2 H+ <=> 2 Oxidized ferredoxin + 2-Oxoglutarate + CoA (R01197, EC 1.2.7.11, 1.2.7.3). Catalysed by 2-oxoglutarate/2-oxoacid ferredoxin oxidoreductase subunit alpha: IDJ81_12285; 2-oxoglutarate/2-oxoacid ferredoxin oxidoreductase subunit beta: IDJ81_12280.
- 2-Oxoglutarate <=> Succinyl-CoA. 2-Oxoglutarate + CoA + NAD+ <=> Succinyl-CoA + CO2 + NADH + H+ (R08549, EC 1.2.1.105). Catalysed by 2-oxoglutarate dehydrogenase E1 component: IDJ81_13140; dihydrolipoyl dehydrogenase: lpdA; 2-oxoglutarate dehydrogenase E2 component (dihydrolipoamide succinyltransferase): odhB (IDJ81_13145).
- L-Glutamate <=> 2-Oxoglutarate. 2 L-Glutamate + NADP+ <=> L-Glutamine + 2-Oxoglutarate + NADPH + H+ (R00114, EC 1.4.1.13). Catalysed by glutamate synthase (NADPH) large chain: gltB (IDJ81_02025); glutamate synthase (NADPH) small chain: IDJ81_02030.
- L-Glutamate <=> L-Glutamyl 5-phosphate. ATP + L-Glutamate <=> ADP + L-Glutamyl 5-phosphate (R00239, EC 2.7.2.11). Catalysed by glutamate 5-kinase: IDJ81_07835.
- L-Glutamate <=> N-Acetyl-L-glutamate. Acetyl-CoA + L-Glutamate <=> CoA + N-Acetyl-L-glutamate (R00259, EC 2.3.1.1). Catalysed by glutamate N-acetyltransferase / amino-acid N-acetyltransferase: argJ (IDJ81_12450).
- N-Acetyl-L-glutamate <=> N-Acetyl-L-glutamate 5-phosphate. ATP + N-Acetyl-L-glutamate <=> ADP + N-Acetyl-L-glutamate 5-phosphate (R02649, EC 2.7.2.8). Catalysed by acetylglutamate kinase: argB (IDJ81_06205).
- Uroporphyrinogen I <=> Coproporphyrinogen I. Uroporphyrinogen I <=> Coproporphyrinogen I + 4 CO2 (R04972, EC 4.1.1.37). Catalysed by uroporphyrinogen decarboxylase: IDJ81_02715.
- Heme <=> Heme O. Heme + H2O + trans,trans-Farnesyl diphosphate <=> Heme O + Diphosphate (R07411, EC 2.5.1.141). Catalysed by heme o synthase: IDJ81_09420.
- Heme O <=> Heme A. Heme O + H2O + 2 Acceptor <=> Heme A + 2 Reduced acceptor (R07412, EC 1.17.99.9). Catalysed by heme a synthase: IDJ81_02865.
- 3-Phospho-D-glycerate <=> 3-Phospho-D-glyceroyl phosphate. ATP + 3-Phospho-D-glycerate <=> ADP + 3-Phospho-D-glyceroyl phosphate (R01512, EC 2.7.2.3). Catalysed by phosphoglycerate kinase: IDJ81_10520.
- 3-Phospho-D-glycerate <=> 3-Phosphonooxypyruvate. 3-Phospho-D-glycerate + NAD+ <=> 3-Phosphonooxypyruvate + NADH + H+ (R01513, EC 1.1.1.95). Catalysed by D-3-phosphoglycerate dehydrogenase / 2-oxoglutarate reductase: IDJ81_08850.
- L-Serine <=> Pyruvate. L-Serine <=> Pyruvate + Ammonia (R00220, EC 4.3.1.17, 4.3.1.19). Catalysed by L-serine dehydratase: IDJ81_06340; threonine dehydratase: IDJ81_07585, IDJ81_12730.
- L-Serine <=> O-Phospho-L-serine. O-Phospho-L-serine + H2O <=> L-Serine + Orthophosphate (R00582, EC 3.1.3.3). Catalysed by phosphoserine phosphatase: serB (IDJ81_10950).
- O-Phospho-L-serine <=> 3-Phosphonooxypyruvate. O-Phospho-L-serine + 2-Oxoglutarate <=> 3-Phosphonooxypyruvate + L-Glutamate (R04173, EC 2.6.1.52). Catalysed by phosphoserine aminotransferase: IDJ81_08845.
- L-Cystathionine <=> L-Homocysteine. L-Cystathionine + H2O <=> L-Homocysteine + Ammonia + Pyruvate (R01286, EC 4.4.1.13). Catalysed by cysteine-S-conjugate beta-lyase: metC (IDJ81_08775).
- L-Homocysteine <=> L-Methionine. 5-Methyltetrahydrofolate + L-Homocysteine <=> Tetrahydrofolate + L-Methionine (R00946, EC 2.1.1.13). Catalysed by 5-methyltetrahydrofolate--homocysteine methyltransferase: IDJ81_07285, metH (IDJ81_07290).
- 2-(2'-Methylthio)ethylmalic acid <=> 3-(2'-Methylthio)ethylmalic acid (R08620, EC 4.2.1.170). Catalysed by 3-isopropylmalate/(R)-2-methylmalate dehydratase large subunit: leuC.
- 2-Oxo-5-methylthiopentanoic acid <=> Homomethionine. 2-Oxo-5-methylthiopentanoic acid + L-Amino acid <=> Homomethionine + 2-Oxo acid (R08622, EC 2.6.1.-). Catalysed by branched-chain amino acid aminotransferase: IDJ81_04190, IDJ81_09135.
- 2-Phospho-D-glycerate <=> Phosphoenolpyruvate. 2-Phospho-D-glycerate <=> Phosphoenolpyruvate + H2O (R00658, EC 4.2.1.11). Catalysed by enolase 1/2/3: eno (IDJ81_10795).
- 2-Phospho-D-glycerate <=> 3-Phospho-D-glycerate (R01518, EC 5.4.2.11). Catalysed by 2,3-bisphosphoglycerate-dependent phosphoglycerate mutase: gpmA (IDJ81_03825).
- Ammonia <=> L-Glutamine. L-Glutamine + H2O <=> L-Glutamate + Ammonia (R00256, EC 3.5.1.2, 6.3.5.5). Catalysed by carbamoyl-phosphate synthase large subunit: carB; carbamoyl-phosphate synthase small subunit: carA; phosphoribosylformylglycinamidine synthase subunit PurQ / glutaminase: purQ (IDJ81_07390).
- L-Proline <=> (S)-1-Pyrroline-5-carboxylate. L-Proline + NAD+ <=> (S)-1-Pyrroline-5-carboxylate + NADH + H+ (R01248, EC 1.5.1.2). Catalysed by pyrroline-5-carboxylate reductase: IDJ81_07810.
- L-Proline <=> (S)-1-Pyrroline-5-carboxylate. L-Proline + NADP+ <=> (S)-1-Pyrroline-5-carboxylate + NADPH + H+ (R01251, EC 1.5.1.2). Catalysed by pyrroline-5-carboxylate reductase: IDJ81_07810.
- L-Proline <=> (S)-1-Pyrroline-5-carboxylate. L-Proline + Quinone <=> (S)-1-Pyrroline-5-carboxylate + Hydroquinone (R01253, EC 1.5.5.2). Catalysed by proline dehydrogenase: IDJ81_02980; RHH-type transcriptional regulator, proline utilization regulon repressor / proline dehydrogenase / delta 1-pyrroline-5-carboxylate dehydrogenase: putA (IDJ81_00190).
- ATP + Glycerol <=> ADP + sn-Glycerol 3-phosphate (R00847, EC 2.7.1.30). Catalysed by glycerol kinase: IDJ81_01015, IDJ81_03335.
- CDP-diacylglycerol <=> Phosphatidylserine. CDP-diacylglycerol + L-Serine <=> CMP + Phosphatidylserine (R01800, EC 2.7.8.8). Catalysed by CDP-diacylglycerol---serine O-phosphatidyltransferase: IDJ81_08555.
- Phosphatidylserine <=> Phosphatidylethanolamine. Phosphatidylserine <=> Phosphatidylethanolamine + CO2 (R02055, EC 4.1.1.65). Catalysed by phosphatidylserine decarboxylase: IDJ81_08550.
- Phosphatidate <=> CDP-diacylglycerol. CTP + Phosphatidate <=> Diphosphate + CDP-diacylglycerol (R01799, EC 2.7.7.41). Catalysed by phosphatidate cytidylyltransferase: IDJ81_08595.
- Phosphatidate <=> 1-Acyl-sn-glycerol 3-phosphate. Phosphatidate + CoA <=> 1-Acyl-sn-glycerol 3-phosphate + Acyl-CoA (R02241, EC 2.3.1.51). Catalysed by 1-acyl-sn-glycerol-3-phosphate acyltransferase: IDJ81_06470.
- ADP <=> ATP. ATP + NDP <=> ADP + Nucleoside triphosphate (R00331, EC 2.7.4.6). Catalysed by nucleoside-diphosphate kinase: ndk (IDJ81_09260).
- L-Glutamate 5-semialdehyde <=> L-Glutamyl 5-phosphate. L-Glutamate 5-semialdehyde + Orthophosphate + NADP+ <=> L-Glutamyl 5-phosphate + NADPH + H+ (R03313, EC 1.2.1.41). Catalysed by glutamate-5-semialdehyde dehydrogenase: IDJ81_02470.
- N-Acetyl-L-glutamate 5-semialdehyde <=> N-Acetyl-L-glutamate 5-phosphate. N-Acetyl-L-glutamate 5-semialdehyde + Orthophosphate + NADP+ <=> N-Acetyl-L-glutamate 5-phosphate + NADPH + H+ (R03443, EC 1.2.1.38). Catalysed by N-acetyl-gamma-glutamyl-phosphate reductase: argC (IDJ81_07630).
- L-Ornithine <=> Putrescine. L-Ornithine <=> Putrescine + CO2 (R00670, EC 4.1.1.17). Catalysed by ornithine decarboxylase: IDJ81_12710.
- sn-Glycerol 3-phosphate <=> Glycerone phosphate. sn-Glycerol 3-phosphate + NAD+ <=> Glycerone phosphate + NADH + H+ (R00842, EC 1.1.1.94). Catalysed by glycerol-3-phosphate dehydrogenase (NAD(P)+): IDJ81_05605.
- sn-Glycerol 3-phosphate <=> Glycerone phosphate. sn-Glycerol 3-phosphate + NADP+ <=> Glycerone phosphate + NADPH + H+ (R00844, EC 1.1.1.94). Catalysed by glycerol-3-phosphate dehydrogenase (NAD(P)+): IDJ81_05605.
- sn-Glycerol 3-phosphate <=> Glycerone phosphate. sn-Glycerol 3-phosphate + FAD <=> Glycerone phosphate + FADH2 (R00848, EC 1.1.5.3). Catalysed by glycerol-3-phosphate dehydrogenase: glpD (IDJ81_00195).
- sn-Glycerol 3-phosphate <=> 1-Acyl-sn-glycerol 3-phosphate. Acyl phosphate + sn-Glycerol 3-phosphate <=> 1-Acyl-sn-glycerol 3-phosphate + Orthophosphate (R12241, EC 2.3.1.275). Catalysed by acyl phosphate:glycerol-3-phosphate acyltransferase: plsY (IDJ81_12685).
- D-Ribulose 5-phosphate <=> D-Xylulose 5-phosphate (R01529, EC 5.1.3.1). Catalysed by ribulose-phosphate 3-epimerase: IDJ81_03595.
- 2-Polyprenyl-6-methoxyphenol <=> 2-Polyprenyl-6-methoxy-1,4-benzoquinone. 2-Polyprenyl-6-methoxyphenol + Oxygen <=> 2-Polyprenyl-6-methoxy-1,4-benzoquinone + H2O (R08773, EC 1.14.13.-). Catalysed by 2-octaprenyl-6-methoxyphenol hydroxylase: IDJ81_05630.
- 2-Polyprenyl-6-methoxy-1,4-benzoquinone <=> 2-Polyprenyl-3-methyl-6-methoxy-1,4-benzoquinone. 2-Polyprenyl-6-methoxy-1,4-benzoquinone + S-Adenosyl-L-methionine <=> 2-Polyprenyl-3-methyl-6-methoxy-1,4-benzoquinone + S-Adenosyl-L-homocysteine (R08774). Catalysed by demethylmenaquinone methyltransferase / 2-methoxy-6-polyprenyl-1,4-benzoquinol methylase: IDJ81_15300.
- 2-Polyprenyl-3-methyl-6-methoxy-1,4-benzoquinone <=> 2-Polyprenyl-3-methyl-5-hydroxy-6-methoxy-1,4-benzoquinone. 2-Polyprenyl-3-methyl-6-methoxy-1,4-benzoquinone + Reduced acceptor + Oxygen <=> 2-Polyprenyl-3-methyl-5-hydroxy-6-methoxy-1,4-benzoquinone + Acceptor + H2O (R08775, EC 1.14.13.-). Catalysed by 3-demethoxyubiquinol 3-hydroxylase: IDJ81_02430.
- D-Fructose 1,6-bisphosphate <=> Glycerone phosphate + D-Glyceraldehyde 3-phosphate (R01068, EC 4.1.2.13). Catalysed by fructose-bisphosphate aldolase, class I: IDJ81_10530.
- D-Glyceraldehyde 3-phosphate <=> Glycerone phosphate (R01015, EC 5.3.1.1). Catalysed by triosephosphate isomerase (TIM): IDJ81_11160.
- D-Glyceraldehyde 3-phosphate <=> 3-Phospho-D-glyceroyl phosphate. D-Glyceraldehyde 3-phosphate + Orthophosphate + NAD+ <=> 3-Phospho-D-glyceroyl phosphate + NADH + H+ (R01061, EC 1.2.1.12). Catalysed by glyceraldehyde 3-phosphate dehydrogenase (phosphorylating): gap (IDJ81_10515).
- D-Glyceraldehyde 3-phosphate + D-Fructose 6-phosphate <=> D-Erythrose 4-phosphate + D-Xylulose 5-phosphate. D-Fructose 6-phosphate + D-Glyceraldehyde 3-phosphate <=> D-Erythrose 4-phosphate + D-Xylulose 5-phosphate (R01067, EC 2.2.1.1). Catalysed by transketolase: IDJ81_03340, IDJ81_03345, tkt (IDJ81_10510).
- D-Glyceraldehyde 3-phosphate + Sedoheptulose 7-phosphate <=> D-Xylulose 5-phosphate + D-Ribose 5-phosphate. Sedoheptulose 7-phosphate + D-Glyceraldehyde 3-phosphate <=> D-Ribose 5-phosphate + D-Xylulose 5-phosphate (R01641, EC 2.2.1.1). Catalysed by transketolase: IDJ81_03340, IDJ81_03345, tkt.
- D-Ribose 5-phosphate <=> 5-Phospho-alpha-D-ribose 1-diphosphate. ATP + D-Ribose 5-phosphate <=> AMP + 5-Phospho-alpha-D-ribose 1-diphosphate (R01049, EC 2.7.6.1). Catalysed by ribose-phosphate pyrophosphokinase: IDJ81_04010.
- D-Ribose 5-phosphate <=> D-Ribulose 5-phosphate (R01056, EC 5.3.1.6). Catalysed by ribose 5-phosphate isomerase B: rpiB (IDJ81_10865).
- D-Glyceraldehyde 3-phosphate + Sedoheptulose 7-phosphate <=> D-Erythrose 4-phosphate + D-Fructose 6-phosphate. Sedoheptulose 7-phosphate + D-Glyceraldehyde 3-phosphate <=> D-Erythrose 4-phosphate + D-Fructose 6-phosphate (R08575, EC 2.2.1.2). Catalysed by transaldolase: fsa (IDJ81_09835).
- D-Fructose 6-phosphate <=> D-Fructose 1,6-bisphosphate. D-Fructose 1,6-bisphosphate + H2O <=> D-Fructose 6-phosphate + Orthophosphate (R00762, EC 3.1.3.11). Catalysed by fructose-1,6-bisphosphatase II / sedoheptulose-1,7-bisphosphatase: glpX (IDJ81_04005).
- 2-Oxoadipate <=> Glutaryl-CoA. 2-Oxoadipate + CoA + NAD+ <=> Glutaryl-CoA + CO2 + NADH + H+ (R01933, EC 1.2.1.-). Catalysed by dihydrolipoyl dehydrogenase: lpdA; 2-oxoglutarate dehydrogenase E2 component (dihydrolipoamide succinyltransferase): odhB.
- Glutaryl-CoA <=> Crotonoyl-CoA. Glutaryl-CoA + Electron-transferring flavoprotein <=> Crotonoyl-CoA + Reduced electron-transferring flavoprotein + CO2 (R02488, EC 1.3.8.6). Catalysed by glutaryl-CoA dehydrogenase: IDJ81_05580.
- Indole <=> L-Tryptophan. L-Serine + Indole <=> L-Tryptophan + H2O (R00674, EC 4.2.1.20). Catalysed by tryptophan synthase alpha chain: IDJ81_10085; tryptophan synthase beta chain: trpB.
- Agmatine <=> N-Carbamoylputrescine. Agmatine + H2O <=> N-Carbamoylputrescine + Ammonia (R01416, EC 3.5.3.12). Catalysed by agmatine deiminase: IDJ81_02165.
- N1-[(S)-3-amino-3-carboxypropyl]agmatine <=> N1-(3-Aminopropyl)agmatine. N1-[(S)-3-amino-3-carboxypropyl]agmatine <=> N1-(3-Aminopropyl)agmatine + CO2 (R13284, EC 4.1.1.127). Catalysed by carboxyaminopropylagmatine decarboxylase: IDJ81_12720.
- Propanoyl-CoA <=> (S)-Methylmalonyl-CoA. ATP + Propanoyl-CoA + HCO3- <=> ADP + Orthophosphate + (S)-Methylmalonyl-CoA (R01859, EC 6.4.1.3). Catalysed by propionyl-CoA carboxylase alpha subunit: IDJ81_06920, IDJ81_12590; propionyl-CoA carboxylase beta subunit: IDJ81_12615.
- Prephenate <=> 3-(4-Hydroxyphenyl)pyruvate. Prephenate + NAD+ <=> 3-(4-Hydroxyphenyl)pyruvate + CO2 + NADH + H+ (R01728, EC 1.3.1.12). Catalysed by cyclohexadieny/prephenate dehydrogenase: IDJ81_06475.
- Isocitrate <=> Oxalosuccinate. Isocitrate + NADP+ <=> Oxalosuccinate + NADPH + H+ (R01899, EC 1.1.1.42). Catalysed by isocitrate dehydrogenase: IDJ81_10000.
- Oxalosuccinate <=> 2-Oxoglutarate. Oxalosuccinate <=> 2-Oxoglutarate + CO2 (R00268, EC 1.1.1.42). Catalysed by isocitrate dehydrogenase: IDJ81_10000.
- (S)-Malate <=> Fumarate. (S)-Malate <=> Fumarate + H2O (R01082, EC 4.2.1.2). Catalysed by fumarate hydratase, class I: IDJ81_02810; fumarate hydratase, class II: fumC (IDJ81_10440).
- alpha-D-Glucose 6-phosphate <=> beta-D-Glucose 6-phosphate (R02739, EC 5.3.1.9). Catalysed by glucose-6-phosphate isomerase: pgi (IDJ81_12645).
- beta-D-Glucose 6-phosphate <=> D-Glucono-1,5-lactone 6-phosphate. beta-D-Glucose 6-phosphate + NADP+ <=> D-Glucono-1,5-lactone 6-phosphate + NADPH + H+ (R02736, EC 1.1.1.363, 1.1.1.49). Catalysed by glucose-6-phosphate 1-dehydrogenase: zwf (IDJ81_14275).
- D-Glucono-1,5-lactone 6-phosphate <=> 6-Phospho-D-gluconate. D-Glucono-1,5-lactone 6-phosphate + H2O <=> 6-Phospho-D-gluconate (R02035, EC 3.1.1.31). Catalysed by 6-phosphogluconolactonase: IDJ81_14420.
- beta-D-Glucose 6-phosphate <=> D-Glucono-1,5-lactone 6-phosphate. beta-D-Glucose 6-phosphate + NAD+ <=> D-Glucono-1,5-lactone 6-phosphate + NADH + H+ (R10907, EC 1.1.1.363). Catalysed by glucose-6-phosphate 1-dehydrogenase: zwf.
- alpha-D-Glucose 6-phosphate <=> beta-D-Fructose 6-phosphate (R02740, EC 5.3.1.9). Catalysed by glucose-6-phosphate isomerase: pgi.
- alpha-D-Glucose 6-phosphate <=> D-Fructose 6-phosphate (R13199, EC 5.3.1.9). Catalysed by glucose-6-phosphate isomerase: pgi.
- D-Glucose 6-phosphate <=> D-Glucose. ATP + D-Glucose <=> ADP + D-Glucose 6-phosphate (R00299, EC 2.7.1.2). Catalysed by glucokinase: glk (IDJ81_14265).
- D-Glucose 6-phosphate <=> D-Fructose 6-phosphate (R00771, EC 5.3.1.9). Catalysed by glucose-6-phosphate isomerase: pgi.
- 1D-myo-Inositol 3-phosphate <=> myo-Inositol. 1D-myo-Inositol 3-phosphate + H2O <=> myo-Inositol + Orthophosphate (R01187, EC 3.1.3.25). Catalysed by myo-inositol-1(or 4)-monophosphatase: IDJ81_03765, IDJ81_10555.
- alpha,alpha-Trehalose <=> D-Glucose. alpha,alpha-Trehalose + H2O <=> 2 D-Glucose (R00010, EC 3.2.1.28). Catalysed by alpha,alpha-trehalase: treF (IDJ81_04485).
- L-Homoserine <=> O-Succinyl-L-homoserine. Succinyl-CoA + L-Homoserine <=> CoA + O-Succinyl-L-homoserine (R01777, EC 2.3.1.46). Catalysed by homoserine O-acetyltransferase/O-succinyltransferase: IDJ81_06485.
- Succinate <=> Succinyl-CoA. ATP + Succinate + CoA <=> ADP + Orthophosphate + Succinyl-CoA (R00405, EC 6.2.1.5). Catalysed by succinyl-CoA synthetase alpha subunit: sucD (IDJ81_13130); succinyl-CoA synthetase beta subunit: sucC (IDJ81_03760).
- Succinate <=> Fumarate. Quinone + Succinate <=> Hydroquinone + Fumarate (R02164, EC 1.3.5.1). Catalysed by succinate dehydrogenase flavoprotein subunit: IDJ81_12360; succinate dehydrogenase iron-sulfur subunit: IDJ81_11415; succinate dehydrogenase cytochrome b subunit: sdhC (IDJ81_12370); succinate dehydrogenase membrane anchor subunit: sdhD (IDJ81_12365).
- L-Threonine <=> Glycine. L-Threonine <=> Glycine + Acetaldehyde (R00751, EC 4.1.2.48). Catalysed by threonine aldolase: IDJ81_03855.
- L-Threonine <=> 2-Oxobutanoate. L-Threonine <=> 2-Oxobutanoate + Ammonia (R00996, EC 4.3.1.19). Catalysed by threonine dehydratase: IDJ81_07585, IDJ81_12730.
- Links Echinenone and 3'-Hydroxyechinenone. Echinenone + 2 Reduced ferredoxin + H+ + Oxygen <=> 3'-Hydroxyechinenone + 2 Oxidized ferredoxin + H2O (R07561, EC 1.14.15.24). Catalysed by beta-carotene 3-hydroxylase: IDJ81_04550.
- Links 3'-Hydroxyechinenone and Adonixanthin. 3'-Hydroxyechinenone + 2 Reduced ferredoxin + H+ + Oxygen <=> Adonixanthin + 2 Oxidized ferredoxin + H2O (R07569, EC 1.14.15.24). Catalysed by beta-carotene 3-hydroxylase: IDJ81_04550.
- Echinenone <=> 3-Hydroxyechinenone. Echinenone + 2 Reduced ferredoxin + H+ + Oxygen <=> 3-Hydroxyechinenone + 2 Oxidized ferredoxin + H2O (R07562, EC 1.14.15.24). Catalysed by beta-carotene 3-hydroxylase: IDJ81_04550.
- 3-Hydroxyechinenone <=> Adonixanthin. 3-Hydroxyechinenone + 2 Reduced ferredoxin + H+ + Oxygen <=> Adonixanthin + 2 Oxidized ferredoxin + H2O (R07570, EC 1.14.15.24). Catalysed by beta-carotene 3-hydroxylase: IDJ81_04550.
- Penicillin <=> Penicilloic acid. Penicillin + H2O <=> Penicilloic acid (R06363, EC 3.5.2.6). Catalysed by beta-lactamase class A: IDJ81_01405, bla (IDJ81_13940).
- Fe-coproporphyrin III <=> Coproporphyrin III. Fe-coproporphyrin III + 2 H+ <=> Coproporphyrin III + Fe2+ (R11329, EC 4.99.1.9). Catalysed by protoporphyrin/coproporphyrin ferrochelatase: IDJ81_01255.
- Aminofructose 6-phosphate <=> Iminoerythrose 4-phosphate. Aminofructose 6-phosphate + D-Ribose 5-phosphate <=> Iminoerythrose 4-phosphate + Sedoheptulose 7-phosphate (R06590, EC 2.2.1.1). Catalysed by transketolase: IDJ81_03340, IDJ81_03345, tkt.
- AMP <=> ADP. ATP + AMP <=> 2 ADP (R00127, EC 2.7.4.3). Catalysed by adenylate kinase: IDJ81_13205.
- IMP <=> 1-(5'-Phosphoribosyl)-5-formamido-4-imidazolecarboxamide. IMP + H2O <=> 1-(5'-Phosphoribosyl)-5-formamido-4-imidazolecarboxamide (R01127, EC 3.5.4.10). Catalysed by phosphoribosylaminoimidazolecarboxamide formyltransferase / IMP cyclohydrolase: purH (IDJ81_03605).
- IMP <=> Xanthosine 5'-phosphate. IMP + NAD+ + H2O <=> Xanthosine 5'-phosphate + NADH + H+ (R01130, EC 1.1.1.205). Catalysed by IMP dehydrogenase: guaB (IDJ81_12310).
- Xanthosine 5'-phosphate <=> Xanthosine. Xanthosine 5'-phosphate + H2O <=> Xanthosine + Orthophosphate (R02719, EC 3.1.3.5). Catalysed by 5'-nucleotidase: IDJ81_06360; 5'/3'-nucleotidase: surE (IDJ81_07095).
- L-Asparagine <=> L-Aspartate. L-Asparagine + H2O <=> L-Aspartate + Ammonia (R00485, EC 3.5.1.1). Catalysed by L-asparaginase: IDJ81_08925; L-asparaginase / beta-aspartyl-peptidase: IDJ81_15130.
- Sulfate <=> Adenylyl sulfate. ATP + Sulfate <=> Diphosphate + Adenylyl sulfate (R00529, EC 2.7.7.4). Catalysed by bifunctional enzyme CysN/CysC: cysN (IDJ81_13375); sulfate adenylyltransferase subunit 2: cysD (IDJ81_13380).
- L-Asparagine <=> L-Aspartate. ATP + L-Aspartate + L-Glutamine + H2O <=> AMP + Diphosphate + L-Asparagine + L-Glutamate (R00578, EC 6.3.5.4). Catalysed by asparagine synthase (glutamine-hydrolysing): IDJ81_11435.
- Ethanol <=> Acetaldehyde. Ethanol + NAD+ <=> Acetaldehyde + NADH + H+ (R00754, EC 1.1.1.1). Catalysed by S-(hydroxymethyl)glutathione dehydrogenase / alcohol dehydrogenase: IDJ81_01315, IDJ81_09565; alcohol dehydrogenase, propanol-preferring: adhP (IDJ81_05220).
- 5-Phosphoribosylamine <=> 5-Phospho-alpha-D-ribose 1-diphosphate. 5-Phosphoribosylamine + Diphosphate + L-Glutamate <=> L-Glutamine + 5-Phospho-alpha-D-ribose 1-diphosphate + H2O (R01072, EC 2.4.2.14). Catalysed by amidophosphoribosyltransferase: IDJ81_12245.
- L-Leucine <=> 4-Methyl-2-oxopentanoate. L-Leucine + H2O + NAD+ <=> 4-Methyl-2-oxopentanoate + Ammonia + NADH + H+ (R01088, EC 1.4.1.9). Catalysed by leucine dehydrogenase: IDJ81_08645.
- L-Leucine <=> 4-Methyl-2-oxopentanoate. L-Leucine + 2-Oxoglutarate <=> 4-Methyl-2-oxopentanoate + L-Glutamate (R01090, EC 2.6.1.42). Catalysed by branched-chain amino acid aminotransferase: IDJ81_04190, IDJ81_09135.
- Butanoyl-CoA <=> Crotonoyl-CoA. Butanoyl-CoA + FAD <=> FADH2 + Crotonoyl-CoA (R01175, EC 1.3.8.7). Catalysed by acyl-CoA dehydrogenase: IDJ81_04370, IDJ81_04385, IDJ81_04445, IDJ81_06830, IDJ81_09570, IDJ81_14565, IDJ81_14585.
- beta-D-Glucose <=> beta-D-Glucose 6-phosphate. ATP + beta-D-Glucose <=> ADP + beta-D-Glucose 6-phosphate (R01600, EC 2.7.1.2). Catalysed by glucokinase: glk.
- Apo-[acyl-carrier protein] <=> Acyl-carrier protein. CoA + Apo-[acyl-carrier protein] <=> Adenosine 3',5'-bisphosphate + Acyl-carrier protein (R01625, EC 2.7.8.7). Catalysed by holo-[acyl-carrier protein] synthase: IDJ81_09390.
- alpha-D-Glucose <=> alpha-D-Glucose 6-phosphate. ATP + alpha-D-Glucose <=> ADP + alpha-D-Glucose 6-phosphate (R01786, EC 2.7.1.2). Catalysed by glucokinase: glk.
- N-Acetylornithine <=> N-Acetyl-L-glutamate 5-semialdehyde. N-Acetylornithine + 2-Oxoglutarate <=> N-Acetyl-L-glutamate 5-semialdehyde + L-Glutamate (R02283, EC 2.6.1.11). Catalysed by acetylornithine/N-succinyldiaminopimelate aminotransferase: IDJ81_01795.
- Prunasin <=> Mandelonitrile. Prunasin + H2O <=> Mandelonitrile + D-Glucose (R02558, EC 3.2.1.21). Catalysed by beta-glucosidase: bglX, IDJ81_14505.
- Prunasin <=> Amygdalin. Prunasin + D-Glucose <=> Amygdalin + H2O (R02985, EC 3.2.1.21). Catalysed by beta-glucosidase: bglX, IDJ81_14505.
- (S)-3-Hydroxybutanoyl-CoA <=> Crotonoyl-CoA. (S)-3-Hydroxybutanoyl-CoA <=> Crotonoyl-CoA + H2O (R03026, EC 4.2.1.17). Catalysed by enoyl-CoA hydratase: IDJ81_12875.
- (S)-2-Methylbutanoyl-CoA <=> 2-Methylbut-2-enoyl-CoA. (S)-2-Methylbutanoyl-CoA + Acceptor <=> 2-Methylbut-2-enoyl-CoA + Reduced acceptor (R03172, EC 1.3.8.7). Catalysed by acyl-CoA dehydrogenase: IDJ81_04370, IDJ81_04385, IDJ81_04445, IDJ81_06830, IDJ81_09570, IDJ81_14565, IDJ81_14585.
- Links (S)-2-Methylbutanoyl-CoA and CoA. (S)-2-Methylbutanoyl-CoA + Enzyme N6-(dihydrolipoyl)lysine <=> CoA + [Dihydrolipoyllysine-residue (2-methylpropanoyl)transferase] S-(2-methylbutanoyl)dihydrolipoyllysine (R03174, EC 2.3.1.168). Catalysed by 2-oxoisovalerate dehydrogenase E2 component (dihydrolipoyl transacylase): IDJ81_10475.
- 5'-Phosphoribosylglycinamide <=> 5'-Phosphoribosyl-N-formylglycinamide. 10-Formyltetrahydrofolate + 5'-Phosphoribosylglycinamide <=> Tetrahydrofolate + 5'-Phosphoribosyl-N-formylglycinamide (R04325, EC 2.1.2.2). Catalysed by phosphoribosylglycinamide formyltransferase 1: IDJ81_09700.
- 5'-Phosphoribosyl-N-formylglycinamide <=> 2-(Formamido)-N1-(5'-phosphoribosyl)acetamidine. ATP + 5'-Phosphoribosyl-N-formylglycinamide + L-Glutamine + H2O <=> ADP + Orthophosphate + 2-(Formamido)-N1-(5'-phosphoribosyl)acetamidine + L-Glutamate (R04463, EC 6.3.5.3). Catalysed by phosphoribosylformylglycinamidine synthase subunit PurS: purS (IDJ81_07395); phosphoribosylformylglycinamidine synthase subunit PurQ / glutaminase: purQ; phosphoribosylformylglycinamidine synthase subunit PurL: purL (IDJ81_10940).
- 2-(Formamido)-N1-(5'-phosphoribosyl)acetamidine <=> Aminoimidazole ribotide. ATP + 2-(Formamido)-N1-(5'-phosphoribosyl)acetamidine <=> ADP + Orthophosphate + Aminoimidazole ribotide (R04208, EC 6.3.3.1). Catalysed by phosphoribosylformylglycinamidine cyclo-ligase: IDJ81_09705.
- Aminoimidazole ribotide <=> 5-Carboxyamino-1-(5-phospho-D-ribosyl)imidazole. ATP + Aminoimidazole ribotide + HCO3- <=> ADP + Orthophosphate + 5-Carboxyamino-1-(5-phospho-D-ribosyl)imidazole (R07404, EC 6.3.4.18). Catalysed by 5-(carboxyamino)imidazole ribonucleotide synthase: IDJ81_03815.
- 5-Carboxyamino-1-(5-phospho-D-ribosyl)imidazole <=> 1-(5-Phospho-D-ribosyl)-5-amino-4-imidazolecarboxylate (R07405, EC 5.4.99.18). Catalysed by 5-(carboxyamino)imidazole ribonucleotide mutase: purE (IDJ81_03820).
- 1-(5-Phospho-D-ribosyl)-5-amino-4-imidazolecarboxylate <=> 1-(5'-Phosphoribosyl)-5-amino-4-(N-succinocarboxamide)-imidazole. ATP + 1-(5-Phospho-D-ribosyl)-5-amino-4-imidazolecarboxylate + L-Aspartate <=> ADP + Orthophosphate + 1-(5'-Phosphoribosyl)-5-amino-4-(N-succinocarboxamide)-imidazole (R04591, EC 6.3.2.6). Catalysed by phosphoribosylaminoimidazole-succinocarboxamide synthase: IDJ81_07405.
- 1-(5'-Phosphoribosyl)-5-amino-4-(N-succinocarboxamide)-imidazole <=> 1-(5'-Phosphoribosyl)-5-amino-4-imidazolecarboxamide. 1-(5'-Phosphoribosyl)-5-amino-4-(N-succinocarboxamide)-imidazole <=> Fumarate + 1-(5'-Phosphoribosyl)-5-amino-4-imidazolecarboxamide (R04559, EC 4.3.2.2). Catalysed by adenylosuccinate lyase: IDJ81_10120.
- 1-(5'-Phosphoribosyl)-5-amino-4-imidazolecarboxamide <=> 1-(5'-Phosphoribosyl)-5-formamido-4-imidazolecarboxamide. 10-Formyltetrahydrofolate + 1-(5'-Phosphoribosyl)-5-amino-4-imidazolecarboxamide <=> Tetrahydrofolate + 1-(5'-Phosphoribosyl)-5-formamido-4-imidazolecarboxamide (R04560, EC 2.1.2.3). Catalysed by phosphoribosylaminoimidazolecarboxamide formyltransferase / IMP cyclohydrolase: purH.
- (2S,3S)-3-Hydroxy-2-methylbutanoyl-CoA <=> 2-Methylbut-2-enoyl-CoA. (2S,3S)-3-Hydroxy-2-methylbutanoyl-CoA <=> 2-Methylbut-2-enoyl-CoA + H2O (R04204, EC 4.2.1.17). Catalysed by enoyl-CoA hydratase: IDJ81_12875.
- 2-Octaprenyl-6-methoxy-1,4-benzoquinone <=> 2-Octaprenyl-3-methyl-6-methoxy-1,4-benzoquinone. 2-Octaprenyl-6-methoxy-1,4-benzoquinone + S-Adenosyl-L-methionine <=> 2-Octaprenyl-3-methyl-6-methoxy-1,4-benzoquinone + S-Adenosyl-L-homocysteine (R04990). Catalysed by demethylmenaquinone methyltransferase / 2-methoxy-6-polyprenyl-1,4-benzoquinol methylase: IDJ81_15300.
- 2-Octaprenyl-3-methyl-5-hydroxy-6-methoxy-1,4-benzoquinone <=> Ubiquinone-8. 2-Octaprenyl-3-methyl-5-hydroxy-6-methoxy-1,4-benzoquinone + S-Adenosyl-L-methionine <=> Ubiquinone-8 + S-Adenosyl-L-homocysteine (R05614, EC 2.1.1.64). Catalysed by 2-polyprenyl-6-hydroxyphenyl methylase / 3-demethylubiquinone-9 3-methyltransferase: ubiG.
- UDP-glucose <=> D-Glucose 1-phosphate. UTP + D-Glucose 1-phosphate <=> Diphosphate + UDP-glucose (R00289, EC 2.7.7.9). Catalysed by UTP--glucose-1-phosphate uridylyltransferase: IDJ81_02130.
- Sucrose <=> D-Fructose. Sucrose + H2O <=> D-Fructose + D-Glucose (R00801, EC 3.2.1.20). Catalysed by alpha-glucosidase: IDJ81_03530.
- UDP-glucose <=> alpha,alpha'-Trehalose 6-phosphate. UDP-glucose + alpha-D-Glucose 6-phosphate <=> UDP + alpha,alpha'-Trehalose 6-phosphate (R02737, EC 2.4.1.15). Catalysed by trehalose 6-phosphate synthase: IDJ81_12775.
- alpha,alpha'-Trehalose 6-phosphate <=> alpha,alpha-Trehalose. alpha,alpha'-Trehalose 6-phosphate + H2O <=> alpha,alpha-Trehalose + Orthophosphate (R02778, EC 3.1.3.12). Catalysed by trehalose 6-phosphate phosphatase: otsB (IDJ81_12785).
- (S)-3-Methyl-2-oxopentanoic acid + Enzyme N6-(lipoyl)lysine <=> [Dihydrolipoyllysine-residue (2-methylpropanoyl)transferase] S-(2-methylbutanoyl)dihydrolipoyllysine + CO2 (R04225, EC 1.2.4.4). Catalysed by 2-oxoisovalerate dehydrogenase E1 component subunit alpha: IDJ81_10465; 2-oxoisovalerate dehydrogenase E1 component subunit beta: IDJ81_10470.
- Prephytoene diphosphate <=> all-trans-Phytoene + Diphosphate (R07270, EC 2.5.1.32). Catalysed by 15-cis-phytoene synthase: IDJ81_14395.
- Enzyme N6-(dihydrolipoyl)lysine + NAD+ <=> Enzyme N6-(lipoyl)lysine + NADH + H+ (R07618, EC 1.8.1.4). Catalysed by dihydrolipoyl dehydrogenase: lpdA.

Other genes on the map:
- IDJ81_11595: pyruvate, phosphate dikinase [K01006; EC 2.7.9.1]
- aguB (IDJ81_05250): N-carbamoylputrescine amidase [K12251; EC 3.5.1.53]

Modules complete in this genome:
- Valine/isoleucine biosynthesis, pyruvate => valine / 2-oxobutanoate => isoleucine (M00019)
- Cysteine biosynthesis, serine => cysteine (M00021)
- Shikimate pathway, phosphoenolpyruvate + erythrose-4P => chorismate (M00022)
- Tryptophan biosynthesis, chorismate => tryptophan (M00023)
- Phenylalanine biosynthesis, chorismate => phenylpyruvate => phenylalanine (M00024)
- Tyrosine biosynthesis, chorismate => arogenate => tyrosine (M00040)
- Glyoxylate cycle (M00012)
- Threonine biosynthesis, aspartate => homoserine => threonine (M00018)
- Lycopene biosynthesis, geranylgeranyl-PP => lycopene (M00097)
- Leucine biosynthesis, 2-oxoisovalerate => 2-oxoisocaproate (M00432)
- Zeaxanthin biosynthesis, lycopene => beta-carotene => zeaxanthin (M01045)
